UTI89 (AuReMe/MeneVal): ubiquinol-7 biosynthesis (prokaryotic)
Organism: an organism or community that the file does not name
4 reactions and 4 genes.

- all-trans-heptaprenyl diphosphate + 4-Hydroxybenzoate -> 4-hydroxy-3-heptaprenylbenzoate + diphosphate in the cytosol. RXN-9222, encoded by UTI89_C4610.
- H+ + 4-hydroxy-3-heptaprenylbenzoate -> CO2 + 2-heptaprenylphenol in the cytosol. RXN-9223, encoded by UTI89_C4428.
- 2-heptaprenylphenol + dioxygen + NADPH + H+ -> 3-(all-trans-heptaprenyl)benzene-1,2-diol + H2O + NADP+ in the cytosol. RXN-9224, encoded by UTI89_C4422.
- S-adenosyl-L-methionine + 3-demethylubiquinol-7 -> H+ + ubiquinol-7 + S-adenosyl-L-homocysteine in the cytosol. 3-demethylubiquinone-7 3-O-methyltransferase, encoded by UTI89_C2513.

Genes: UTI89_C4610, UTI89_C4428, UTI89_C4422, UTI89_C2513